ModelinRefCondition_btocophe_c (bgoli/cbmpy-dev): Threonine and Lysine Metabolism
Organism: an organism or community that the file does not name
10 reactions.
The model file names no subsystems; reactions are grouped by the subsystem or pathway that their identifiers have in BiGG, VMH, KEGG or MetaCyc, so a group may be only a fragment of its pathway.

1. homoserine kinase, EC 2.7.1.39
   ATP + L-Homoserine → ADP + H+ + O-Phospho-L-homoserine  (cytosol)

2. threonine synthase, EC 4.2.3.1
   H2O + O-Phospho-L-homoserine → Phosphate + L-Threonine  (cytosol)

3. succinyl-diaminopimelate desuccinylase, EC 3.5.1.18
   H2O + N-Succinyl-LL-2,6-diaminoheptanedioate → LL-2,6-Diaminoheptanedioate + Succinate  (cytosol)

4. diaminopimelate epimerase, EC 5.1.1.7
   LL-2,6-Diaminoheptanedioate ⇌ meso-2,6-Diaminoheptanedioate  (cytosol)

5. diaminopimelate decarboxylase, EC 4.1.1.20
   H+ + meso-2,6-Diaminoheptanedioate → CO2 + L-Lysine  (cytosol)

6. lysine decarboxylase, EC 4.1.1.18
   H+ + L-Lysine → CO2 + 1,5-Diaminopentane  (cytosol)

7. succinyldiaminopimelate transaminase, EC 2.6.1.17
   2-Oxoglutarate + N-Succinyl-LL-2,6-diaminoheptanedioate ⇌ L-Glutamate + N-Succinyl-2-L-amino-6-oxoheptanedioate  (cytosol)

8. dihydrodipicolinate synthase
   Pyruvate + L-Aspartate 4-semialdehyde → H+ + 2 H2O + 2,3-Dihydrodipicolinate  (cytosol)

9. dihydrodipicolinate reductase (NADPH), EC 1.3.1.26
   H+ + Nicotinamide adenine dinucleotide phosphate - reduced + 2,3-Dihydrodipicolinate → Nicotinamide adenine dinucleotide phosphate + 2,3,4,5-Tetrahydrodipicolinate  (cytosol)

10. tetrahydrodipicolinate succinylase, EC 2.3.1.117
   H2O + 2,3,4,5-Tetrahydrodipicolinate + Succinyl-CoA → Coenzyme A + N-Succinyl-2-L-amino-6-oxoheptanedioate  (cytosol)